AGORA 1.03 Prevotella melaninogenica ATCC 25845: Glutathione metabolism
Organism: Prevotella melaninogenica ATCC 25845
3 reactions and 5 genes.

1. Alanyl Aminopeptidase (Cys-Gly), EC 3.4.11.1, 3.4.11.2, 3.4.11.23
   L-cysteinylglycine + H2O -> L-cysteine + Glycine  (cytosol)
   Genes: (g.2241.peg.123 or g.2241.peg.1090) or (g.2241.peg.77 or g.2241.peg.756)

2. Glutathione Peroxidase
   2 Reduced glutathione + Hydrogen peroxide -> Oxidized glutathione + 2 H2O  (cytosol)
   Genes: g.2241.peg.2148 or g.2241.peg.2148

3. glutathione disulfide reductase
   2 Reduced glutathione + NADP+ <-> Oxidized glutathione + H+ + NADPH  (cytosol)
   Genes: unknown gene